One subsystem of AGORA2 Escherichia coli EC1849, a genome-scale metabolic model of Escherichia coli EC1849, version 2.01: 38 reactions and 63 genes.

reaction | equation | compartment | EC | gene rule | PMID
6-phospho-beta-glucosidase | Water + Salicin 6-phosphate → 2-(Hydroxymethyl)phenol + D-Glucose 6-phosphate | cytosol | 3.2.1.86 | BD85_RS08025 or WP_001301828.1 or WP_000078749.1 or WP_000110348.1 | -
alpha-D-Glucose 6-phosphate ketol-isomerase | D-Glucose 6-phosphate ⇌ beta-D-glucose 6-phosphate | cytosol | 5.3.1.9 | WP_000789986.1 or BD85_RS02210 | -
beta-D-Glucose 6-phosphate ketol-isomerase | beta-D-glucose 6-phosphate ⇌ D-Fructose 6-phosphate | cytosol | 5.3.1.9 | BD85_RS02210 or WP_000789986.1 | -
Phosphofructokinase | ATP + D-Fructose 6-phosphate → ADP + D-Fructose 1,6-bisphosphate + proton | cytosol | 2.7.1.11 | 1005544.3.2152_23.peg or 1005544.3.4795_22.peg | -
Fructose-Bisphosphate Aldolase | D-Fructose 1,6-bisphosphate ⇌ Dihydroxyacetone phosphate + Glyceraldehyde 3-phosphate | cytosol | 4.1.2.13 | 1005544.3.2697_4.peg or 1005544.3.3666_5.peg or 1005544.3.4249_5.peg | -
Triose-Phosphate Isomerase | Dihydroxyacetone phosphate ⇌ Glyceraldehyde 3-phosphate | cytosol | 5.3.1.1 | 1005544.3.4798_45.peg | -
Glyceraldehyde-3-Phosphate Dehydrogenase | Glyceraldehyde 3-phosphate + Nicotinamide adenine dinucleotide + hydrogenphosphate ⇌ 3-Phospho-D-glyceroyl phosphate + proton + Nicotinamide adenine dinucleotide - reduced | cytosol | 1.2.1.12, 1.2.1.59 | - | -
Acylphosphatase | 3-Phospho-D-glyceroyl phosphate + Water → 3-Phospho-D-glycerate + proton + hydrogenphosphate | cytosol | 3.6.1.7 | BD85_RS19940 | -
Phosphoglycerate Kinase | 3-Phospho-D-glycerate + ATP ⇌ 3-Phospho-D-glyceroyl phosphate + ADP | cytosol | 2.7.2.3 | 1005544.3.3667_30.peg | -
Diphosphoglyceromutase | 3-Phospho-D-glyceroyl phosphate ⇌ 2,3-bisphosphonato-D-glycerate(5-) + proton | cytosol | 5.4.2.4 | BD85_RS12765 or BD85_RS12685 | -
Phosphoglycerate Mutase | D-Glycerate 2-phosphate ⇌ 3-Phospho-D-glycerate | cytosol | 5.4.2.1, 5.4.2.11, 5.4.2.12 | 1005544.3.4439_34.peg or 1005544.3.5301_33.peg or 1005544.3.802_33.peg | -
Fructose-Bisphosphatase | D-Fructose 1,6-bisphosphate + Water → D-Fructose 6-phosphate + hydrogenphosphate | cytosol | 3.1.3.11 | 1005544.3.3676_10.peg or 1005544.3.4804_10.peg or 1005544.3.5146_8.peg | -
Glucose-6-Phosphate Isomerase | D-Glucose 6-phosphate ⇌ D-Fructose 6-phosphate | cytosol | 5.3.1.9 | 1005544.3.4907_27.peg | -
phosphoglucomutase | beta D-Glucose 1-phosphate ⇌ beta-D-glucose 6-phosphate | cytosol | 5.4.2.2 | (BD85_RS16545 or WP_000775783.1) or (WP_000775783.1 or BD85_RS16545) | -
Phosphoglucomutase | D-Glucose 1-phosphate ⇌ D-Glucose 6-phosphate | cytosol | 5.4.2.2, 5.4.2.5, 5.4.2.8 | BD85_RS21515 or (WP_000775783.1 or BD85_RS16545) | -
Salicin 6 phosphate glucohydrolase | Water + Salicin 6-phosphate → 2-(Hydroxymethyl)phenol + beta-D-glucose 6-phosphate | cytosol | 3.2.1.86 | BD85_RS08975 or (WP_000110348.1 or WP_000078749.1 or WP_001301828.1 or BD85_RS08025) or (WP_000078749.1 or WP_000110348.1 or BD85_RS08025 or WP_001301828.1) | -
Arbutin 6-phosphate glucohydrolase | Arbutin 6-phosphate + Water → D-Glucose 6-phosphate + Hydroquinone | cytosol | 3.2.1.86 | WP_000078749.1 or WP_000110348.1 or WP_001301828.1 or BD85_RS08025 | -
Arbutin 6-phosphate glucohydrolase | Arbutin 6-phosphate + Water → beta-D-glucose 6-phosphate + Hydroquinone | cytosol | 3.2.1.86 | BD85_RS08975 or (WP_000110348.1 or WP_000078749.1 or WP_001301828.1 or BD85_RS08025) or (BD85_RS08025 or WP_001301828.1 or WP_000110348.1 or WP_000078749.1) | -
alpha-D-Hexose 1-phosphate 1,6-phosphomutase | alpha-D-Hexose 1-phosphate ⇌ alpha-D-Hexose 6-phosphate | cytosol | - | BD85_RS16545 or WP_000775783.1 | -
alcohol dehydrogenase (ethanol) | Ethanol + Nicotinamide adenine dinucleotide ⇌ Acetaldehyde + proton + Nicotinamide adenine dinucleotide - reduced | cytosol | 1.1.1.1, 1.1.1.71 | (BD85_RS17310 or BD85_RS00970 or BD85_RS04510 or BD85_RS05020 or BD85_RS23175) or (BD85_RS04510 or BD85_RS00970 or BD85_RS17310 or BD85_RS05020 or BD85_RS23175) | -
Aldehyde Dehydrogenase (Acetaldehyde, NAD) | Acetaldehyde + Water + Nicotinamide adenine dinucleotide → Acetate + 2 proton + Nicotinamide adenine dinucleotide - reduced | cytosol | 1.2.1.3, 1.2.1.5 | WP_001075666.1 or WP_000115947.1 or WP_001301920.1 or WP_000153502.1 or WP_000048659.1 | -
Acetyl Coenzyme A Synthetase | Acetate + ATP + Coenzyme A → Acetyl-CoA + AMP + Diphosphate | cytosol | 6.2.1.1 | WP_000078217.1 or BD85_RS01920 | -
pyruvate dehydrogenase (dihydrolipoamide) reversible | S-Acetyldihydrolipoamide + Coenzyme A ⇌ Acetyl-CoA + dihydrolipoamide | cytosol | 2.3.1.12 | BD85_RS24370 | -
pyruvate dehydrogenase (dihydrolipoamide dehydrogenase) | dihydrolipoamide + Nicotinamide adenine dinucleotide → proton + lipoamide + Nicotinamide adenine dinucleotide - reduced | cytosol | 1.8.1.4 | BD85_RS24365 or BD85_RS24365 or BD85_RS23320 | -
aldehyde dehydrogenase D glyceraldehyde NAD | D-Glyceraldehyde + Water + Nicotinamide adenine dinucleotide → D-glycerate + 2 proton + Nicotinamide adenine dinucleotide - reduced | cytosol | - | WP_001075666.1 or WP_000115947.1 or WP_001301920.1 or WP_000153502.1 or WP_000048659.1 | -
6-phospho-beta-glucosidase | 6-Phospho-beta-D-glucosyl-(1,4)-D-glucose + Water → D-Glucose 6-phosphate + D-glucose | cytosol | 3.2.1.86 | (WP_000110348.1 or WP_000078749.1 or WP_001301828.1 or BD85_RS08025) or (BD85_RS08025 or WP_001301828.1 or WP_000110348.1 or WP_000078749.1) | -
aldose 1-epimerase (glucose), reversible | beta D-glucose ⇌ D-glucose | cytosol | 5.1.3.3 | (BD85_RS21195 or WP_001167549.1) or BD85_RS21180 | -
Hexokinase (D-Glucose:ATP) | ATP + D-glucose → ADP + D-Glucose 6-phosphate + proton | cytosol | 2.7.1.1, 2.7.1.2 | BD85_RS10390 or WP_000170346.1 | -
Enolase | D-Glycerate 2-phosphate ⇌ Water + Phosphoenolpyruvate | cytosol | 4.2.1.11 | 1005544.3.3495_3.peg | -
Pyruvate Kinase | ADP + proton + Phosphoenolpyruvate → ATP + Pyruvate | cytosol | 2.7.1.40 | 1005544.3.2103_36.peg or 1005544.3.2297_36.peg | -
L-Lactate Dehydrogenase | L-lactate + Nicotinamide adenine dinucleotide ⇌ proton + Nicotinamide adenine dinucleotide - reduced + Pyruvate | cytosol | 1.1.1.27 | BD85_RS04435 or BD85_RS04435 | -
phosphoenolpyruvate synthase | ATP + Water + Pyruvate → AMP + 2 proton + Phosphoenolpyruvate + hydrogenphosphate | cytosol | 2.7.9.2 | BD85_RS14865 or WP_000069325.1 | -
fructose-1-phosphate kinase | ATP + D-Fructose 1-phosphate → ADP + D-Fructose 1,6-bisphosphate + proton | cytosol | 2.7.1.56 | (unknown gene and (WP_000091263.1 or BD85_RS11705)) or (WP_000053415.1 or BD85_RS21190) | -
Glucose-1-phosphatase, irreversible | D-Glucose 1-phosphate + Water → D-glucose + hydrogenphosphate | cytosol | - | BD85_RS19400 | -
glucose-1-phosphate adenylyltransferase | ATP + D-Glucose 1-phosphate + proton → ADP alpha-D-glucoside(2-) + Diphosphate | cytosol | 2.7.7.27 | unknown gene and (BD85_RS05635 or WP_000253975.1) | -
ATPD-glucose 6-phosphotransferase | ATP + beta D-glucose → ADP + beta-D-glucose 6-phosphate + proton | cytosol | 2.7.1.1 | WP_000170346.1 or BD85_RS10390 | -
3-Phospho-D-erythronate hydro-lyase | 3-Phospho-D-erythronate ⇌ Water + Phosphoenol-4-deoxy-3-tetrulosonate | cytosol | - | BD85_RS11275 or WP_001255621.1 | -
Phosphofructokinase | ATP + D-Tagatose 6-phosphate → ADP + proton + D-Tagatose 1,6-biphosphate | cytosol | 2.7.1.11 | ((WP_000091263.1 or BD85_RS11705) and unknown gene) or BD85_RS02770 or (WP_000053415.1 or BD85_RS21190) | -

Subsystem: Glycolysis/gluconeogenesis